SRR9274988.asm1 (Gibbons-Lab/2021_microbiome_course_data): Mannan Metabolism
Organism: an organism or community that the file does not name
4 reactions and 1 gene.
The model file names no subsystems; reactions are grouped by the subsystem or pathway that their identifiers have in BiGG, VMH, KEGG or MetaCyc, so a group may be only a fragment of its pathway.

1. Hydrolysis of galactomannan
   Galactomannan(n=4 repeat units mannose, alpha-1,4 man) + 3 H2O -> D-Galactose + 3 D-Mannose  (cytosol)
   Genes: k141_11_6
   MetaNetX MNXR99988

2. Hydrolysis of galactomannan
   Galactomannan(n=6 repeat units mannose, alpha-1,4 man) + 5 H2O -> 2 D-Galactose + 4 D-Mannose  (cytosol)
   Genes: k141_11_6
   MetaNetX MNXR99990

3. Mannase
   H2O + Mannotriose (beta-1,4) -> D-Mannose + Mannobiose (beta-1,4)  (cytosol)
   MetaNetX MNXR101387

4. Mannase
   H2O + Mannobiose (beta-1,4) -> 2 D-Mannose  (cytosol)
   MetaNetX MNXR101386